4-deoxy-L-threo-hex-4-enopyranuronate degradation in an organism or community that the file does not name
Subsystem of Fischerella-sp-NIES-3754 (paromita98/RECONSTRUCTION-OF-GENOME-SCALE-METABOLIC-MODEL), a genome-scale metabolic model of an organism or community that the file does not name. It holds 6 reactions.

- ATP + 2-keto-3-deoxygluconate → H+ + ADP + 2-Keto-3-deoxy-6-phosphogluconate in the cytosol. ATP:2-dehydro-3-deoxy-D-gluconate 6-phosphotransferase (EC 2.7.1.178, 2.7.1.45), no gene assigned. MetaNetX MNXR97216.
- 2-Keto-3-deoxy-6-phosphogluconate ⇌ Pyruvate + Glyceraldehyde3-phosphate in the cytosol. 2-dehydro-3-deoxy-D-gluconate-6-phosphate D-glyceraldehyde-3-phosphate-lyase (EC 4.1.2.55, 4.1.2.14), no gene assigned. KEGG R05605; MetaNetX MNXR97897.
- 2-Dehydro-3-deoxy-D-galactonate 6-phosphate ⇌ Pyruvate + Glyceraldehyde3-phosphate in the cytosol. 2-dehydro-3-deoxy-D-galactonate-6-phosphate D-glyceraldehyde-3-phosphate-lyase (pyruvate-forming) (EC 4.1.2.55, 4.1.2.14), no gene assigned. KEGG R01064; MetaNetX MNXR97220.
- (2R)-2-hydroxy-4-oxopentanedioate ⇌ Pyruvate + Glyoxalate in the cytosol. D-4-Hydroxy-2-oxoglutarate glyoxylate-lyase (EC 4.1.2.55, 4.1.2.14), no gene assigned.
- NAD + 2-keto-3-deoxygluconate ⇌ H+ + NADH + 2,5-Diketo-3-deoxy-D-gluconate in the cytosol. 2-Dehydro-3-deoxy-D-gluconate:NAD+ 5-oxidoreductase (EC 1.1.1.127), no gene assigned. MetaNetX MNXR107048.
- ATP + 2-keto-3-deoxygluconate → H+ + ADP + 2-Dehydro-3-deoxy-D-galactonate 6-phosphate in the cytosol. ATP:2-dehydro-3-deoxy-D-gluconate 6-phosphotransferase (EC 2.7.1.178, 2.7.1.45), no gene assigned.